One subsystem of Rectum.out.p_ctg.gfa.seq.fa.len.circular.fa.121 (ParkinsonLab/ChickenGIT_modeling), a genome-scale metabolic model of an organism or community that the file does not name: 5 reactions and 1 gene.

- Glucose-1-phosphate ⇌ D-glucose-6-phosphate in the cytosol. alpha-D-Glucose 1-phosphate 1,6-phosphomutase (EC 5.4.2.2, 2.7.5.1), encoded by Rectum_out_p_ctg_gfa_seq_fa_len_circular_1361010_1359448. KEGG R08639; MetaNetX MNXR102548.
- Ribose 1-phosphate ⇌ ribose-5-phosphate in the cytosol. D-Ribose 1,5-phosphomutase (EC 5.4.2.2, 2.7.5.1), encoded by Rectum_out_p_ctg_gfa_seq_fa_len_circular_1361010_1359448. MetaNetX MNXR106810.
- alpha-D-Hexose 1-phosphate ⇌ alpha-D-Hexose 6-phosphate in the cytosol. alpha-D-Hexose 1-phosphate 1,6-phosphomutase (EC 5.4.2.2, 2.7.5.1), encoded by Rectum_out_p_ctg_gfa_seq_fa_len_circular_1361010_1359448. KEGG R03319; MetaNetX MNXR108091.
- Glucose-1-phosphate ⇌ beta-D-Glucose 6-phosphate in the cytosol. alpha-D-glucose 1,6-phosphomutase (EC 5.4.2.2, 2.7.5.1), encoded by Rectum_out_p_ctg_gfa_seq_fa_len_circular_1361010_1359448.
- Ribose 1-phosphate ⇌ alpha-D-Ribose 5-phosphate in the cytosol. D-Ribose 1,5-phosphomutase (EC 5.4.2.2, 2.7.5.1), encoded by Rectum_out_p_ctg_gfa_seq_fa_len_circular_1361010_1359448.

Subsystem: GDP-glucose biosynthesis